Pyrimidine metabolism - Brucella pinnipedialis 6/566
KEGG pathway bpv00240
Organism: Brucella pinnipedialis 6/566 (Prokaryotes > Bacteria > Alphaproteobacteria > Brucella)
Genes are placed on KEGG's reference pathway by orthology. The organism may not use every step.
Class: Metabolism > Nucleotide metabolism

Pyrimidine degradation, uracil => beta-alanine, thymine => 3-aminoisobutanoate (module M00046, complete in this genome):
1. Uracil <=> 5,6-Dihydrouracil. 5,6-Dihydrouracil + NAD+ <=> Uracil + NADH + H+ (R00977, EC 1.3.1.1). Catalysed by dihydropyrimidine dehydrogenase (NAD+) subunit PreT: DK65_1057; dihydropyrimidine dehydrogenase (NAD+) subunit PreA: DK65_1058.
2. 5,6-Dihydrouracil <=> 3-Ureidopropionate. 5,6-Dihydrouracil + H2O <=> 3-Ureidopropionate (R02269, EC 3.5.2.2). Catalysed by dihydropyrimidinase: hydA (DK65_1062).
3. 3-Ureidopropionate => beta-Alanine. 3-Ureidopropionate + H2O <=> beta-Alanine + CO2 + Ammonia (R00905, EC 3.5.1.6). Catalysed by beta-ureidopropionase / N-carbamoyl-L-amino-acid hydrolase: DK65_1061.
4. New starting compound: Thymine <=> (R)-5,6-Dihydrothymine. (R)-5,6-Dihydrothymine + NAD+ <=> Thymine + NADH + H+ (R11026, EC 1.3.1.1). Catalysed by dihydropyrimidine dehydrogenase (NAD+) subunit PreT: DK65_1057; dihydropyrimidine dehydrogenase (NAD+) subunit PreA: DK65_1058.
5. (R)-5,6-Dihydrothymine <=> (R)-3-Ureidoisobutyrate. (R)-5,6-Dihydrothymine + H2O <=> (R)-3-Ureidoisobutyrate (R03055, EC 3.5.2.2). Catalysed by dihydropyrimidinase: hydA.
6. (R)-3-Ureidoisobutyrate => (R)-3-Amino-2-methylpropanoate. (R)-3-Ureidoisobutyrate + H2O <=> (R)-3-Amino-2-methylpropanoate + CO2 + Ammonia (R04666, EC 3.5.1.6). Catalysed by beta-ureidopropionase / N-carbamoyl-L-amino-acid hydrolase: DK65_1061.

Pyrimidine deoxyribonucleotide biosynthesis, UDP => dTTP (module M00938, complete in this genome):
1. UDP => dUDP. dUDP + Thioredoxin disulfide + H2O <=> Thioredoxin + UDP (R02018, EC 1.17.4.1). Catalysed by ribonucleoside-diphosphate reductase alpha chain: DK65_2164, DK65_334; ribonucleoside-diphosphate reductase beta chain: DK65_2163.
2. dUDP <=> dUTP. ATP + dUDP <=> ADP + dUTP (R02331, EC 2.7.4.6). Catalysed by nucleoside-diphosphate kinase: DK65_670.
3. dUTP => dUMP. dUTP + H2O <=> dUMP + Diphosphate (R02100, EC 3.6.1.23). Catalysed by dUTP diphosphatase: dut (DK65_1823).
4. dUMP => dTMP. dUMP + 5,10-Methylenetetrahydrofolate <=> Dihydrofolate + dTMP (R02101, EC 2.1.1.45). Catalysed by thymidylate synthase: thyA (DK65_2078).
5. dTMP => dTDP. ATP + dTMP <=> ADP + dTDP (R02094, EC 2.7.4.9). Catalysed by dTMP kinase: tmk (DK65_382).
6. dTDP <=> dTTP. ATP + dTDP <=> ADP + dTTP (R02093, EC 2.7.4.6). Catalysed by nucleoside-diphosphate kinase: DK65_670.

Pyrimidine ribonucleotide biosynthesis, UMP => UDP/UTP,CDP/CTP (module M00052, complete in this genome):
1. UMP <=> UDP. ATP + UMP <=> ADP + UDP (R00158, EC 2.7.4.22). Catalysed by uridylate kinase: pyrH (DK65_217).
2. UDP <=> UTP. ATP + UDP <=> ADP + UTP (R00156, EC 2.7.4.6). Catalysed by nucleoside-diphosphate kinase: DK65_670.
3. UTP => CTP. ATP + UTP + Ammonia <=> ADP + Orthophosphate + CTP (R00571, EC 6.3.4.2). Catalysed by CTP synthase: pyrG (DK65_240). Alternatively: ATP + UTP + L-Glutamine + H2O <=> ADP + Orthophosphate + CTP + L-Glutamate (R00573, EC 6.3.4.2). Catalysed by CTP synthase: pyrG.
4. CTP <=> CDP. ATP + CDP <=> ADP + CTP (R00570, EC 2.7.4.6). Catalysed by nucleoside-diphosphate kinase: DK65_670.

Deoxyribonucleotide biosynthesis, ADP/GDP/CDP/UDP => dATP/dGTP/dCTP/dUTP (module M00053, complete in this genome):
1. ADP => dADP. dADP + Thioredoxin disulfide + H2O <=> Thioredoxin + ADP (R02017, EC 1.17.4.1). Catalysed by ribonucleoside-diphosphate reductase alpha chain: DK65_2164, DK65_334; ribonucleoside-diphosphate reductase beta chain: DK65_2163.
2. dADP => dATP. ATP + dADP <=> ADP + dATP (R01137, EC 2.7.4.6). Catalysed by nucleoside-diphosphate kinase: DK65_670.
3. New starting compound: GDP => dGDP. dGDP + Thioredoxin disulfide + H2O <=> GDP + Thioredoxin (R02019, EC 1.17.4.1). Catalysed by ribonucleoside-diphosphate reductase alpha chain: DK65_2164, DK65_334; ribonucleoside-diphosphate reductase beta chain: DK65_2163.
4. dGDP => dGTP. ATP + dGDP <=> ADP + dGTP (R01857, EC 2.7.4.6). Catalysed by nucleoside-diphosphate kinase: DK65_670.
5. New starting compound: CDP => dCDP. dCDP + Thioredoxin disulfide + H2O <=> Thioredoxin + CDP (R02024, EC 1.17.4.1). Catalysed by ribonucleoside-diphosphate reductase alpha chain: DK65_2164, DK65_334; ribonucleoside-diphosphate reductase beta chain: DK65_2163.
6. dCDP <=> dCTP. ATP + dCDP <=> ADP + dCTP (R02326, EC 2.7.4.6). Catalysed by nucleoside-diphosphate kinase: DK65_670.
7. New starting compound: UDP => dUDP. Reaction R02018 (DK65_2164, DK65_334, DK65_2163), as in step 1 of module M00938.
8. dUDP <=> dUTP. Reaction R02331 (DK65_670), as in step 2 of module M00938.

De novo pyrimidine biosynthesis, glutamine (+ PRPP) => UMP (module M00051, partly present):
1. L-Glutamine => Carbamoyl phosphate. 2 ATP + L-Glutamine + HCO3- + H2O <=> 2 ADP + Orthophosphate + L-Glutamate + Carbamoyl phosphate (R00575, EC 6.3.5.5). Catalysed by carbamoyl-phosphate synthase large subunit: carB (DK65_1992); carbamoyl-phosphate synthase small subunit: carA (DK65_1996).
2. Carbamoyl phosphate => N-Carbamoyl-L-aspartate. Carbamoyl phosphate + L-Aspartate <=> Orthophosphate + N-Carbamoyl-L-aspartate (R01397, EC 2.1.3.2). Catalysed by aspartate carbamoyltransferase catalytic subunit: pyrB (DK65_3031).
3. N-Carbamoyl-L-aspartate <=> (S)-Dihydroorotate. (S)-Dihydroorotate + H2O <=> N-Carbamoyl-L-aspartate (R01993, EC 3.5.2.3). Catalysed by dihydroorotase: pyrC (DK65_3030), pyrC (DK65_694).
4. (S)-Dihydroorotate <=> Orotate. (S)-Dihydroorotate + Quinone <=> Orotate + Hydroquinone (R01868, EC 1.3.5.2). Catalysed by dihydroorotate dehydrogenase: pyrD (DK65_1031).
5. Orotate + 5-Phospho-alpha-D-ribose 1-diphosphate <=> Orotidine 5'-phosphate. Orotidine 5'-phosphate + Diphosphate <=> Orotate + 5-Phospho-alpha-D-ribose 1-diphosphate (R01870, EC 2.4.2.10). Catalysed by orotate phosphoribosyltransferase: pyrE (DK65_709).
6. Orotidine 5'-phosphate => UMP. Orotidine 5'-phosphate <=> UMP + CO2 (R00965, EC 4.1.1.23). Catalysed by orotidine-5'-phosphate decarboxylase: pyrF (DK65_1411).

Further reactions:
  Uracil => UMP. UMP + Diphosphate <=> Uracil + 5-Phospho-alpha-D-ribose 1-diphosphate (R00966, EC 2.4.2.9). Catalysed by uracil phosphoribosyltransferase: upp (DK65_2590).
  UMP => Uridine. UMP + H2O <=> Uridine + Orthophosphate (R00963, EC 3.1.3.5). Catalysed by 5'/3'-nucleotidase: surE (DK65_484).
  dUMP => dUDP. ATP + dUMP <=> ADP + dUDP (R02098, EC 2.7.4.9). Catalysed by dTMP kinase: tmk.
  dUMP => Deoxyuridine. dUMP + H2O <=> Deoxyuridine + Orthophosphate (R02102, EC 3.1.3.5, 3.1.3.89). Catalysed by 5'/3'-nucleotidase: surE; 5'-nucleotidase: DK65_696.
  dTMP => Thymidine. dTMP + H2O <=> Thymidine + Orthophosphate (R01569, EC 3.1.3.5, 3.1.3.89). Catalysed by 5'/3'-nucleotidase: surE; 5'-nucleotidase: DK65_696.
  dTTP => dTMP. dTTP + H2O <=> dTMP + Diphosphate (R11323, EC 3.6.1.9, 3.6.1.-). Catalysed by nucleoside triphosphate diphosphatase: DK65_310; nucleoside triphosphate pyrophosphatase: maf (DK65_1092), maf (DK65_1467).
  UTP => UMP. UTP + H2O <=> UMP + Diphosphate (R00662, EC 3.6.1.9, 3.6.1.-). Catalysed by nucleoside triphosphate diphosphatase: DK65_310; nucleoside triphosphate pyrophosphatase: maf.
  CTP => CMP. CTP + H2O <=> CMP + Diphosphate (R00515, EC 3.6.1.9, 3.6.1.-). Catalysed by nucleoside triphosphate diphosphatase: DK65_310; nucleoside triphosphate pyrophosphatase: maf.
  CMP => Cytidine. CMP + H2O <=> Cytidine + Orthophosphate (R00511, EC 3.1.3.5). Catalysed by 5'/3'-nucleotidase: surE.
  CMP <=> CDP. ATP + CMP <=> ADP + CDP (R00512, EC 2.7.4.25). Catalysed by CMP/dCMP kinase: cmk (DK65_1333).
  dCMP => Deoxycytidine. dCMP + H2O <=> Deoxycytidine + Orthophosphate (R01664, EC 3.1.3.5, 3.1.3.89). Catalysed by 5'/3'-nucleotidase: surE; 5'-nucleotidase: DK65_696.
  dCMP <=> dCDP. ATP + dCMP <=> ADP + dCDP (R01665, EC 2.7.4.25). Catalysed by CMP/dCMP kinase: cmk.
  2'-Deoxy-5-hydroxymethylcytidine-5'-diphosphate => 2'-Deoxy-5-hydroxymethylcytidine-5'-triphosphate. 2'-Deoxy-5-hydroxymethylcytidine-5'-diphosphate + ATP <=> 2'-Deoxy-5-hydroxymethylcytidine-5'-triphosphate + ADP (R00139, EC 2.7.4.6). Catalysed by nucleoside-diphosphate kinase: DK65_670.
  dCTP => dUTP. dCTP + H2O <=> dUTP + Ammonia (R02325, EC 3.5.4.13). Catalysed by dCTP deaminase: DK65_1036.
  2',3'-Cyclic UMP => 3'-UMP. 2',3'-Cyclic UMP + H2O <=> 3'-UMP (R03538, EC 3.1.4.16). Catalysed by 2',3'-cyclic-nucleotide 2'-phosphodiesterase: DK65_1781.
  3'-UMP => Uridine. 3'-UMP + H2O <=> Uridine + Orthophosphate (R01877, EC 3.1.3.6). Catalysed by 5'/3'-nucleotidase: surE.
  2',3'-Cyclic CMP => 3'-CMP. 2',3'-Cyclic CMP + H2O <=> 3'-CMP (R03929, EC 3.1.4.16). Catalysed by 2',3'-cyclic-nucleotide 2'-phosphodiesterase: DK65_1781.
  3'-CMP => Cytidine. 3'-CMP + H2O <=> Cytidine + Orthophosphate (R02370, EC 3.1.3.6). Catalysed by 5'/3'-nucleotidase: surE.

Modules complete in this genome:
  Pyrimidine degradation, uracil => beta-alanine, thymine => 3-aminoisobutanoate (M00046)
  Pyrimidine ribonucleotide biosynthesis, UMP => UDP/UTP,CDP/CTP (M00052)
  Deoxyribonucleotide biosynthesis, ADP/GDP/CDP/UDP => dATP/dGTP/dCTP/dUTP (M00053)
  Pyrimidine deoxyribonucleotide biosynthesis, UDP => dTTP (M00938)
